UTI89 (PaulineGHG/aucomana): tetradecanoate biosynthesis (mitochondria)
Organism: an organism or community that the file does not name
12 reactions and 2 genes.

1. acetoacetyl-[acyl-carrier protein] reductase (RXN-9514)
   an acetoacetyl-[acp] + NADPH + H+ → a (3R)-3-hydroxybutanoyl-[acp] + NADP+  (cytosol)
   Genes: UTI89_C1218

2. (3R)-3-hydroxybutanoyl-[acyl-carrier-protein] hydratase (4.2.1.58-RXN)
   a (3R)-3-hydroxybutanoyl-[acp] → H2O + a (2E)-but-2-enoyl-[acp]  (cytosol)
   Genes: UTI89_C1019

3. 3-hydroxyhexanoyl-[acyl-carrier protein] reductase (RXN-9518)
   a 3-oxohexanoyl-[acp] + NADPH + H+ → NADP+ + a (3R)-3-hydroxyhexanoyl-[acp]  (cytosol)
   Genes: UTI89_C1218

4. 3-hydroxydecanoyl-[acyl-carrier-protein] dehydratase (RXN-9520)
   a (3R)-3-hydroxyhexanoyl-[acp] → H2O + a (2E)-hex-2-enoyl-[acp]  (cytosol)
   Genes: UTI89_C1019

5. 3-oxo-octanoyl-[acyl-carrier protein] reductase (RXN-9524)
   a 3-oxooctanoyl-[acp] + H+ + NADPH → NADP+ + a (3R)-3-hydroxyoctanoyl-[acp]  (cytosol)
   Genes: UTI89_C1218

6. 3-hydroxydecanoyl-[acyl-carrier-protein] dehydratase (4.2.1.59-RXN)
   a (3R)-3-hydroxyoctanoyl-[acp] → a (2E)-oct-2-enoyl-[acp] + H2O  (cytosol)
   Genes: UTI89_C1019

7. 3-oxo-decanoyl-[acyl-carrier protein] reductase (RXN-9528)
   a 3-oxodecanoyl-[acp] + NADPH + H+ → NADP+ + a (3R)-3-hydroxydecanoyl-[acp]  (cytosol)
   Genes: UTI89_C1218

8. 3-hydroxydecanoyl-[acyl-carrier-protein] dehydratase (RXN-9655)
   a (3R)-3-hydroxydecanoyl-[acp] → a (2E)-dec-2-enoyl-[acp] + H2O  (cytosol)
   Genes: UTI89_C1019

9. 3-oxo-dodecanoyl-[acyl-carrier protein] reductase (RXN-9532)
   a 3-oxododecanoyl-[acp] + NADPH + H+ → a (3R)-3-hydroxydodecanoyl-[acp] + NADP+  (cytosol)
   Genes: UTI89_C1218

10. 3-hydroxydecanoyl-[acyl-carrier-protein] dehydratase (RXN-9533)
   a (3R)-3-hydroxydodecanoyl-[acp] → a (2E)-dodec-2-enoyl-[acp] + H2O  (cytosol)
   Genes: UTI89_C1019

11. 3-oxo-meristoyl-[acyl-carrier protein] reductase (RXN-9536)
   a 3-oxotetradecanoyl-[acp] + NADPH + H+ → NADP+ + a (3R)-3-hydroxytetradecanoyl-[acp]  (cytosol)
   Genes: UTI89_C1218

12. 3-hydroxydecanoyl-[acyl-carrier-protein] dehydratase (RXN-9537)
   a (3R)-3-hydroxytetradecanoyl-[acp] → a (2E)-tetradec-2-enoyl-[acp] + H2O  (cytosol)
   Genes: UTI89_C1019